Ubiquinone and other terpenoid-quinone biosynthesis in an organism or community that the file does not name
Subsystem of PS_utrecht_gapfilled_RCH2-glucose (NJPBioInfoProjects/bf768_final_project_psimiae_database), a genome-scale metabolic model of an organism or community that the file does not name. It holds 13 reactions and 1 gene.
The model file names no subsystems; reactions are grouped by the subsystem or pathway that their identifiers have in BiGG, VMH, KEGG or MetaCyc, so a group may be only a fragment of its pathway.

1. S-adenosyl-L-methionine:3-(all-trans-octaprenyl)benzene-1,2-diol 2-O-methyltransferase (rxn03395_c0), EC 2.1.1.222
   2-Octaprenyl-6-hydroxyphenol + S-Adenosyl-L-methionine => 2-Octaprenyl-6-methoxyphenol + S-Adenosyl-homocysteine + H+  (cytosol)
   Rhea 27771, 27773; KEGG R04988; MetaNetX MNXR102170

2. rxn03396 (rxn03396_c0), EC 1.14.13.-
   NADPH + O2 + 2-Octaprenyl-6-methoxyphenol => H2O + NADP + H+ + 2-Octaprenyl-6-methoxy-1,4-benzoquinone  (cytosol)
   Genes: PS417_14715
   KEGG R04989; MetaNetX MNXR109273

3. rxn03397_c0, EC 2.1.1.201
   2-Octaprenyl-6-methoxy-1,4-benzoquinone + S-Adenosyl-L-methionine => H+ + S-Adenosyl-homocysteine + 2-Octaprenyl-3-methyl-6-methoxy-1,4-benzoquinone  (cytosol)
   Rhea 27775, 44755; KEGG R04990; MetaNetX MNXR105158

4. 2-Octaprenyl-3-methyl-6-methoxy-1,4-benzoquinone ,NADPH2:oxygen oxidoreductase (rxn04139_c0), EC 1.14.13.-
   O2 + 2-Octaprenyl-3-methyl-6-methoxy-1,4-benzoquinone + NADPH + H+ => H2O + 2-Octaprenyl-3-methyl-5-hydroxy-6-methoxy-1,4-benzoquinone + NADP  (cytosol)
   KEGG R06146; MetaNetX MNXR110037

5. 3-demethylubiquinone-9 3-o-methyltransferase (rxn11946_c0), EC 2.1.1.64
   2-Octaprenyl-3-methyl-5-hydroxy-6-methoxy-1,4-benzoquinone + S-Adenosyl-L-methionine => Ubiquinone-8 + H+ + S-Adenosyl-homocysteine  (cytosol)
   Rhea 28680; KEGG R05614; MetaNetX MNXR109714

6. Chorismate hydroxymutase (rxn01258_c0), EC 5.4.99.6, 5.4.4.2
   Chorismate => Isochorismate  (cytosol)
   Rhea 18988; KEGG R01717; MetaNetX MNXR100784

7. (1R,6R)-6-hydroxy-2-succinylcyclohexa-2,4-diene-1-carboxylate hydrolyase (2-succinylbenzoate-forming) (rxn02832_c0), EC 4.2.1.113
   SHCHC => Succinylbenzoate + H2O  (cytosol)
   Rhea 10197, 10199; KEGG R04031; MetaNetX MNXR108605

8. O-Succinylbenzoate:CoA ligase (AMP-forming) (rxn02831_c0), EC 6.2.1.26
   CoA + ATP + Succinylbenzoate => AMP + PPi + Succinylbenzoyl-CoA + H+  (cytosol)
   Rhea 17012, 17010; KEGG R04030; MetaNetX MNXR104612, MNXR142014

9. O-Succinylbenzoyl-CoA 1,4-dihydroxy-2-naphthoate-lyase (rxn02898_c0), EC 4.1.3.36
   Succinylbenzoyl-CoA => CoA + 1-4-Dihydroxy-2-naphthoate  (cytosol)
   Rhea 15528; KEGG R04150; MetaNetX MNXR142018, MNXR102012

10. L-Tyrosine:2-oxoglutarate aminotransferase (rxn00527_c0), EC 2.6.1.1, 2.6.1.5, 2.6.1.57, 2.6.1.9
   L-Glutamate + p-hydroxyphenylpyruvate => L-Tyrosine + 2-Oxoglutarate  (cytosol)
   Rhea 15096; KEGG R00734; MetaNetX MNXR105000

11. chorismate pyruvate-lyase (4-hydroxybenzoate-forming) (rxn00966_c0), EC 4.1.3.40
   Chorismate => 4-Hydroxybenzoate + Pyruvate  (cytosol)
   Rhea 16506, 16508; KEGG R01302; MetaNetX MNXR96711

12. all-trans-octaprenyl-diphosphate:4-hydroxybenzoate 3-octaprenyltransferase (rxn03893_c0), EC 2.5.1.39, 2.5.1.-
   4-Hydroxybenzoate + Farnesylfarnesylgeraniol => 3-Octaprenyl-4-hydroxybenzoate + PPi + H+  (cytosol)
   Rhea 27783, 27785; KEGG R05615; MetaNetX MNXR100566

13. 3-octaprenyl-4-hydroxybenzoate carboxy-lyase (rxn03393_c0), EC 4.1.1.-
   H+ + 3-Octaprenyl-4-hydroxybenzoate => CO2 + 2-Octaprenylphenol  (cytosol)
   Rhea 27779, 27781; KEGG R04986; MetaNetX MNXR102201